Ascorbate and aldarate metabolism in Lacticaseibacillus rhamnosus
Subsystem of Lactobacillus rhamnosus strain AMC143 (Tjmoutinho/Lactobacillus), a genome-scale metabolic model of Lacticaseibacillus rhamnosus. It holds 3 reactions and 4 genes.
The model file names no subsystems; reactions are grouped by the subsystem or pathway that their identifiers have in BiGG, VMH, KEGG or MetaCyc, so a group may be only a fragment of its pathway.

reaction | equation | compartment | EC | gene rule | PMID
rxn03887_c: galactarate hydro-lyase (5-dehydro-4-deoxy-D-glucarate-forming) | D-Mucic acid → H2O + 5-Dehydro-4-deoxy-D-glucarate | cytosol | 4.2.1.42 | 47715_._245_._peg_._865 | -
rxn07492_c: L-ascorbate 6-phosphate lactonase | H2O + L-Ascorbate 6-phosphate → 3-keto-L-gulonate-6-phosphate | cytosol | 3.1.1.- | 47715_._245_._peg_._2848 or 47715_._245_._peg_._2849 | -
rxn07493_c: rxn07493 | Phosphate + H+ + GDP-L-galactose ⇌ GDP + L-Galactose 1-phosphate | cytosol | 2.7.7.-, 2.7.7.69 | 47715_._245_._peg_._1732 | -

Genes: 47715_._245_._peg_._865, 47715_._245_._peg_._2848, 47715_._245_._peg_._2849, 47715_._245_._peg_._1732